Terpenoid backbone biosynthesis in Corynebacterium amycolatum SK46
Subsystem of AGORA 1.03 Corynebacterium amycolatum SK46, a genome-scale metabolic model of Corynebacterium amycolatum SK46. It holds 15 reactions and 2 genes.

1. 1-deoxy-D-xylulose 5-phosphate synthase (DXPS), EC 2.2.1.7
   Glyceraldehyde 3-phosphate + H+ + pyruvate → CO2 + 1-deoxy-D-xylulose 5-phosphate  (cytosol)

2. 1-deoxy-D-xylulose reductoisomerase (DXPRIi), EC 1.1.1.267
   1-deoxy-D-xylulose 5-phosphate + H+ + NADPH → 2-C-methyl-D-erythritol 4-phosphate + NADP+  (cytosol)

3. 2-C-methyl-D-erythritol 4-phosphate cytidylyltransferase (MEPCT), EC 2.7.7.60
   2-C-methyl-D-erythritol 4-phosphate + CTP + H+ → 4-(cytidine 5-diphospho)-2-C-methyl-D-erythritol + Diphosphate  (cytosol)

4. 4-(cytidine 5-diphospho)-2-C-methyl-D-erythritol kinase (CDPMEK), EC 2.7.1.148
   4-(cytidine 5-diphospho)-2-C-methyl-D-erythritol + ATP → 2-phospho-4-(cytidine 5-diphospho)-2-C-methyl-D-erythritol + ADP + H+  (cytosol)

5. 2-C-methyl-D-erythritol 2,4-cyclodiphosphate synthase (MECDPS), EC 4.6.1.12
   2-phospho-4-(cytidine 5-diphospho)-2-C-methyl-D-erythritol → 2-C-methyl-D-erythritol 2,4-cyclodiphosphate + CMP  (cytosol)

6. 2C-methyl-D-erythritol 2,4 cyclodiphosphate dehydratase (MECDPDH2)
   2-C-methyl-D-erythritol 2,4-cyclodiphosphate + NADH → 1-hydroxy-2-methyl-2-(E)-butenyl 4-diphosphate + H2O + NAD+  (cytosol)

7. 1-hydroxy-2-methyl-2-(E)-butenyl 4-diphosphate reductase (dmpp) (DMPPS), EC 1.17.1.2
   1-hydroxy-2-methyl-2-(E)-butenyl 4-diphosphate + H+ + NADH → Dimethylallyl diphosphate + H2O + NAD+  (cytosol)

8. geranylgeranyltransferase (GGT)
   2 2-trans,6-trans,10-trans-geranylgeranyl diphosphate(3-) ⇌ Prephytoene diphosphate + Diphosphate  (cytosol)
   Genes: g.2252.peg.2146

9. geranylgeranyltransferase (PPHTDK)
   Prephytoene diphosphate ⇌ Phytoene + Diphosphate  (cytosol)
   Genes: g.2252.peg.2146

10. geranylgeranyltransferase (PPHTDT)
   Prephytoene diphosphate ⇌ 15-cis-Phytoene + Diphosphate  (cytosol)
   Genes: g.2252.peg.2146

11. geranylgeranyltranstransferase (GGTT), EC 2.5.1.81
   2-trans,6-trans,10-trans-geranylgeranyl diphosphate(3-) + Isopentenyl diphosphate → all-trans-Pentaprenyl diphosphate + Diphosphate  (cytosol)
   Genes: g.2252.peg.1301

12. trans-pentaprenyltranstransferase (PPTT), EC 2.5.1.-
   Isopentenyl diphosphate + all-trans-Pentaprenyl diphosphate → all-trans-Hexaprenyl diphosphate + Diphosphate  (cytosol)
   Genes: g.2252.peg.1301

13. trans-hexaprenyltranstransferase (HEXTT), EC 2.5.1.-
   all-trans-Hexaprenyl diphosphate + Isopentenyl diphosphate → all-trans-Heptaprenyl diphosphate + Diphosphate  (cytosol)
   Genes: g.2252.peg.1301

14. all-trans-Heptaprenyltransferase (HETT)
   all-trans-Heptaprenyl diphosphate + Isopentenyl diphosphate → all-trans-Octaprenyl diphosphate + Diphosphate  (cytosol)
   Genes: g.2252.peg.1301

15. prenyl transferase (PREN)
   Farnesyl diphosphate + 4 Isopentenyl diphosphate → all-trans-Heptaprenyl diphosphate + 4 Diphosphate  (cytosol)

Genes: g.2252.peg.2146, g.2252.peg.1301